Arginine biosynthesis - Corynebacterium diphtheriae HC01
KEGG pathway cdt00220
Organism: Corynebacterium diphtheriae HC01 (Prokaryotes > Bacteria > Actinomycetota > Corynebacterium)
The steps and any description are KEGG's general ones. This genome's genes are matched to them by orthology.
Class: Metabolism > Amino acid metabolism

## Ornithine biosynthesis, glutamate => ornithine (module M00028, complete in this genome)
1. L-Glutamate => N-Acetyl-L-glutamate. Acetyl-CoA + L-Glutamate <=> CoA + N-Acetyl-L-glutamate (R00259, EC 2.3.1.1). Catalysed by glutamate N-acetyltransferase / amino-acid N-acetyltransferase: argJ (CDHC01_1097); N-acetylglutamate synthase: CDHC01_1941.
2. N-Acetyl-L-glutamate => N-Acetyl-L-glutamate 5-phosphate. ATP + N-Acetyl-L-glutamate <=> ADP + N-Acetyl-L-glutamate 5-phosphate (R02649, EC 2.7.2.8). Catalysed by acetylglutamate kinase: argB (CDHC01_1098).
3. N-Acetyl-L-glutamate 5-phosphate => N-Acetyl-L-glutamate 5-semialdehyde. N-Acetyl-L-glutamate 5-semialdehyde + Orthophosphate + NADP+ <=> N-Acetyl-L-glutamate 5-phosphate + NADPH + H+ (R03443, EC 1.2.1.38). Catalysed by N-acetyl-gamma-glutamyl-phosphate reductase: argC (CDHC01_1096).
4. N-Acetyl-L-glutamate 5-semialdehyde => N-Acetylornithine. N-Acetylornithine + 2-Oxoglutarate <=> N-Acetyl-L-glutamate 5-semialdehyde + L-Glutamate (R02283, EC 2.6.1.11). Catalysed by acetylornithine/N-succinyldiaminopimelate aminotransferase: argD (CDHC01_1099).
5. N-Acetylornithine <=> L-Ornithine. N-Acetylornithine + L-Glutamate <=> L-Ornithine + N-Acetyl-L-glutamate (R02282, EC 2.3.1.35). Catalysed by glutamate N-acetyltransferase / amino-acid N-acetyltransferase: argJ.

## Arginine biosynthesis, ornithine => arginine (module M00844, complete in this genome)
1. Carbamoyl phosphate + L-Ornithine => L-Citrulline. Carbamoyl phosphate + L-Ornithine <=> Orthophosphate + L-Citrulline (R01398, EC 2.1.3.3). Catalysed by ornithine carbamoyltransferase: argF (CDHC01_1100).
2. L-Citrulline + L-Aspartate => N-(L-Arginino)succinate. ATP + L-Citrulline + L-Aspartate <=> AMP + Diphosphate + N-(L-Arginino)succinate (R01954, EC 6.3.4.5). Catalysed by argininosuccinate synthase: argG (CDHC01_1102).
3. N-(L-Arginino)succinate => L-Arginine + Fumarate. N-(L-Arginino)succinate <=> Fumarate + L-Arginine (R01086, EC 4.3.2.1). Catalysed by argininosuccinate lyase: argH (CDHC01_1103).

## Ornithine-ammonia cycle (module M00978, partly present)
1. Ammonia => L-Glutamine. ATP + L-Glutamate + Ammonia <=> ADP + Orthophosphate + L-Glutamine (R00253, EC 6.3.1.2). Catalysed by glutamine synthetase: glnA1 (CDHC01_1580), glnA2 (CDHC01_1607).
2. L-Glutamine => Carbamoyl phosphate. 2 ATP + L-Glutamine + HCO3- + H2O <=> 2 ADP + Orthophosphate + L-Glutamate + Carbamoyl phosphate (R00575, EC 6.3.5.5). Catalysed by carbamoyl-phosphate synthase large subunit: carB (CDHC01_1259); carbamoyl-phosphate synthase small subunit: carA (CDHC01_1260).
3. Carbamoyl phosphate => L-Citrulline. Reaction R01398 (argF), as in step 1 of module M00844.
4. L-Citrulline => N-(L-Arginino)succinate. Reaction R01954 (argG), as in step 2 of module M00844.
5. N-(L-Arginino)succinate => L-Arginine. Reaction R01086 (argH), as in step 3 of module M00844.
6. L-Arginine => CO2 + Ammonia. Reaction R13308. No gene is listed for this step.

## Further reactions
L-Glutamate <=> Ammonia. L-Glutamate + NADP+ + H2O <=> 2-Oxoglutarate + Ammonia + NADPH + H+ (R00248, EC 1.4.1.4). Catalysed by glutamate dehydrogenase (NADP+): gdh (CDHC01_1484).
L-Glutamine => Ammonia. L-Glutamine + H2O <=> L-Glutamate + Ammonia (R00256, EC 6.3.5.5). Catalysed by carbamoyl-phosphate synthase large subunit: carB; carbamoyl-phosphate synthase small subunit: carA.
2-Oxoglutarate => L-Glutamate. L-Alanine + 2-Oxoglutarate <=> Pyruvate + L-Glutamate (R00258, EC 2.6.1.2). Catalysed by alanine-synthesizing transaminase: alaT (CDHC01_2038).
2-Oxoglutarate => L-Glutamate. L-Aspartate + 2-Oxoglutarate <=> Oxaloacetate + L-Glutamate (R00355, EC 2.6.1.1). Catalysed by aspartate aminotransferase: CDHC01_0696.

## Modules complete in this genome
Ornithine biosynthesis, glutamate => ornithine (M00028)
Arginine biosynthesis, ornithine => arginine (M00844)
